One subsystem of 585528.6 (emmamglass/bacterialvaginosis_interactions), a genome-scale metabolic model of Gardnerella vaginalis ATCC 14018 = JCM 11026: 66 reactions.
The model file names no subsystems; reactions are grouped by the subsystem or pathway that their identifiers have in BiGG, VMH, KEGG or MetaCyc, so a group may be only a fragment of its pathway.

1. TRANS-RXN0-480.cp
   Selenocysteine [extracellular] ⇌ Selenocysteine [cytosol]

2. prephenate transport
   Prephenate [extracellular] ⇌ Prephenate [cytosol]

3. magnesium transport in/out via permease (no H+), EC 1.A.35.-.-
   Mg [extracellular] ⇌ Mg [cytosol]

4. Dipeptide transport (met-ala)
   L-met-L-ala [extracellular] ⇌ L-met-L-ala [cytosol]

5. Dipeptide transport (ala-leu)
   L-ala-L-leu [extracellular] ⇌ L-ala-L-leu [cytosol]

6. Oxaloacetate Decarboxylase (na pump)
   Oxaloacetate [extracellular] + H+ [extracellular] + 2 Na+ [extracellular] ⇌ 2 Na+ [cytosol] + CO2 [cytosol] + Pyruvate [cytosol]

7. LalaDgluMdapDala (pentapeptide) transport via diffusion (extracellular to periplasm)
   L-alanine-D-glutamate-meso-2,6-diaminoheptanedioate-D-alanine [extracellular] ⇌ L-alanine-D-glutamate-meso-2,6-diaminoheptanedioate-D-alanine [cytosol]

8. manganese transport in via proton symport, EC 2.A.55.-.-
   Mn2+ [extracellular] + H+ [extracellular] ⇌ Mn2+ [cytosol] + H+ [cytosol]

9. Transport of dethiobiotin, mitochondrial
   Dethiobiotin [extracellular] ⇌ Dethiobiotin [cytosol]

10. Chloride/Proton Antiport
   2 Cl- [extracellular] + H+ [extracellular] ⇌ H+ [cytosol] + 2 Cl- [cytosol]

11. Dicarboxylate/tricarboxylate carrier (mal:icit)
   L-Malate [extracellular] + Isocitrate [extracellular] ⇌ Isocitrate [cytosol] + L-Malate [cytosol]

12. malate/oxaloacetate shuttle
   Oxaloacetate [extracellular] + L-Malate [extracellular] ⇌ Oxaloacetate [cytosol] + L-Malate [cytosol]

13. Trans-Rxn4Lz-5.Cd
   2-Oxoglutarate [extracellular] + L-Malate [extracellular] ⇌ 2-Oxoglutarate [cytosol] + L-Malate [cytosol]

14. Fructoselysine transport via proton symport (periplasm)
   fructoselysine [extracellular] + H+ [extracellular] ⇌ fructoselysine [cytosol] + H+ [cytosol]

15. fatty acid peroxisomal transport via ABC system
   H2O [extracellular] + Tetradecenoyl-CoA [extracellular] + ATP [cytosol] ⇌ ADP [cytosol] + Phosphate [cytosol] + H+ [cytosol] + Tetradecenoyl-CoA [cytosol]

16. L-Prolinylglycine transport via diffusion (extracellular to periplasm)
   L-Prolinylglycine [extracellular] ⇌ L-Prolinylglycine [cytosol]

17. Beta-Glucan-Transporting Atpase, EC 3.6.3.42
   Cellotetraose [extracellular] + H2O [extracellular] + ATP [cytosol] → Cellotetraose [cytosol] + ADP [cytosol] + Phosphate [cytosol] + H+ [cytosol]

18. Dipeptide transport (gly-asn)
   gly-L-asn [extracellular] ⇌ gly-L-asn [cytosol]

19. Fe (III) Reductase (methylmenaquinone 7: 2H per 2 e-)
   2 fe3 [extracellular] + methymenaquinol 7 [extracellular] ⇌ 2 Fe2+ [cytosol] + methylmenaquinone 7 [cytosol] + 2 H+ [cytosol]

20. Co(III) Reductase: S. oneidensis
   methymenaquinol 7 [extracellular] + 2 Co3+ [extracellular] ⇌ 2 H+ [cytosol] + 2 Co2+ [cytosol] + methylmenaquinone 7 [cytosol]

21. cobalt (Co+2) transport via diffusion (extracellular to periplasm)
   Co2+ [extracellular] ⇌ Co2+ [cytosol]

22. Tetrathionate Reductase
   Tetrathionate [extracellular] + methymenaquinol 7 [extracellular] ⇌ 2 H2S2O3 [cytosol] + methylmenaquinone 7 [cytosol]

23. Trithionate Reductase
   Trithionate [extracellular] + Menaquinol 8 [extracellular] ⇌ Sulfite [cytosol] + H2S2O3 [cytosol] + Menaquinone 8 [cytosol]

24. TRANS-RXN0-479.cp
   Selenite [extracellular] + H2O [extracellular] + ATP [cytosol] ⇌ ADP [cytosol] + Phosphate [cytosol] + H+ [cytosol] + Selenite [cytosol]

25. fatty acid peroxisomal transport
   tetracosanoate [extracellular] ⇌ tetracosanoate [cytosol]

26. 5-Methyltetrahydrofolate mitochondrial transport via diffusion
   5-Methyltetrahydrofolate [extracellular] ⇌ 5-Methyltetrahydrofolate [cytosol]

27. Dihydropteroate mitochondrial transport via diffusion
   Dihydropteroate [extracellular] ⇌ Dihydropteroate [cytosol]

28. squalene endoplamic reticular transport
   Supraene [extracellular] ⇌ Supraene [cytosol]

29. Malonate transport via proton symport
   2 H+ [extracellular] + Malonate [extracellular] ⇌ Malonate [cytosol] + 2 H+ [cytosol]

30. Quinolinate reversible mitochondrial transport
   Quinolinate [extracellular] ⇌ Quinolinate [cytosol]

31. nitrite Reductase (Menaquinole-8, periplasm)
   Nitrite [extracellular] + 3 Menaquinol 8 [extracellular] + H+ [extracellular] → 3 Menaquinone 8 [cytosol] + 2 H2O [cytosol] + NH3 [cytosol]

32. Mitochondrial thiamine pyrophosphate carrier 1
   TPP [extracellular] ⇌ TPP [cytosol]

33. 3-Oxalomalate transport via proton symport
   3-Oxalomalate [extracellular] + 3 H+ [extracellular] ⇌ 3-Oxalomalate [cytosol] + 3 H+ [cytosol]

34. catechol transport via diffusion (extracellular to periplasm)
   Catechol [extracellular] ⇌ Catechol [cytosol]

35. Dipeptide transport (ala-his)
   L-ala-L-his [extracellular] ⇌ L-ala-L-his [cytosol]

36. Trans-Rxnavi-26524.Ce.Brachyexp.Cpd0-1133_Cpd0-1133
   H+ [extracellular] + Celloheptaose [extracellular] ⇌ H+ [cytosol] + Celloheptaose [cytosol]

37. UDP-N-acetyl-D-glucosamine transport via diffusion (extracellular to periplasm)
   UDP-N-acetylglucosamine [extracellular] ⇌ UDP-N-acetylglucosamine [cytosol]

38. calcium / sodium antiporter (1:1)
   Ca2+ [extracellular] + Na+ [extracellular] ⇌ Ca2+ [cytosol] + Na+ [cytosol]

39. Dipeptide transport (ala-gln)
   L-ala-L-gln [extracellular] ⇌ L-ala-L-gln [cytosol]

40. farnesyl diphosphate transport (mitochondrial)
   Farnesyldiphosphate [extracellular] ⇌ Farnesyldiphosphate [cytosol]

41. sphinganine 1-phosphate endoplasmic reticular transport
   Sphinganine 1-phosphate [extracellular] ⇌ Sphinganine 1-phosphate [cytosol]

42. dAMP transport via diffusion (extracellular to periplasm)
   dAMP [extracellular] ⇌ dAMP [cytosol]

43. all-trans-Octaprenyl diphosphate
   Farnesylfarnesylgeraniol [extracellular] ⇌ Farnesylfarnesylgeraniol [cytosol]

44. Octanoate transport via diffusion (extracellular to periplasm)
   octanoate [extracellular] ⇌ octanoate [cytosol]

45. hydroxymethyldihydropterin transport
   6-hydroxymethyl dihydropterin [extracellular] ⇌ 6-hydroxymethyl dihydropterin [cytosol]

46. Intracellular_FADH2_transport
   FADH2 [extracellular] ⇌ FADH2 [cytosol]

47. TRANS-RXN0-478.cp
   Selenate [extracellular] + H2O [extracellular] + ATP [cytosol] ⇌ ADP [cytosol] + Phosphate [cytosol] + H+ [cytosol] + Selenate [cytosol]

48. Trans-Rxnbwi-115637.Ce.Maizeexp.Thr_Thr
   H+ [extracellular] + L-Threonine [extracellular] ⇌ H+ [cytosol] + L-Threonine [cytosol]

49. Cotransport of L-cysteine and H+
   2 H+ [extracellular] + 2 L-Cysteine [extracellular] ⇌ 2 H+ [cytosol] + 2 L-Cysteine [cytosol]

50. L-asparagine transport via ABC system (periplasm), EC 3.6.3.21
   H2O [extracellular] + ATP [cytosol] + L-Asparagine [extracellular] → ADP [cytosol] + Phosphate [cytosol] + H+ [cytosol] + L-Asparagine [cytosol]

51. Cotransport of L-histidine and H+
   2 H+ [extracellular] + 2 L-Histidine [extracellular] ⇌ 2 H+ [cytosol] + 2 L-Histidine [cytosol]

52. Trans-Rxnbwi-115637.Ce.Maizeexp.Trp_Trp, EC 2.A.3.1.-
   L-Tryptophan [extracellular] + H+ [extracellular] ⇌ L-Tryptophan [cytosol] + H+ [cytosol]

53. Trans-Rxnbwi-115637.Ce.Maizeexp.Ile_Ile
   H+ [extracellular] + L-Isoleucine [extracellular] ⇌ H+ [cytosol] + L-Isoleucine [cytosol]

54. Cotransport of L-alanine and H+
   2 L-Alanine [extracellular] + 2 H+ [extracellular] ⇌ 2 L-Alanine [cytosol] + 2 H+ [cytosol]

55. sodium independent glutamine/arginine exchange
   L-Arginine [extracellular] + L-Glutamine [extracellular] ⇌ L-Arginine [cytosol] + L-Glutamine [cytosol]

56. Cotransport of L-phenylalanine and H+
   2 L-Phenylalanine [extracellular] + 2 H+ [extracellular] ⇌ 2 L-Phenylalanine [cytosol] + 2 H+ [cytosol]

57. Trans-Rxnbwi-115637.Ce.Maizeexp.Tyr_Tyr, EC 2.A.3.1.-
   L-Tyrosine [extracellular] + H+ [extracellular] ⇌ H+ [cytosol] + L-Tyrosine [cytosol]

58. L-Lysine Transport Out Via Proton Antiport Reversible
   L-Lysine [extracellular] + H+ [extracellular] ⇌ L-Lysine [cytosol] + H+ [cytosol]

59. Cotransport of L-leucine and H+
   2 H+ [extracellular] + 2 L-Leucine [extracellular] ⇌ 2 H+ [cytosol] + 2 L-Leucine [cytosol]

60. Trans-Rxnbwi-115637.Ce.Maizeexp.Val_Val
   H+ [extracellular] + L-Valine [extracellular] ⇌ H+ [cytosol] + L-Valine [cytosol]

61. Aspartate:Na+ symporter
   L-Aspartate [extracellular] + Na+ [extracellular] ⇌ L-Aspartate [cytosol] + Na+ [cytosol]

62. D-Glucose Transport Via Pep:Pyr Pts
   D-Glucose [extracellular] + Phosphoenolpyruvate [cytosol] → Pyruvate [cytosol] + D-glucose-6-phosphate [cytosol]

63. Cotransport of L-serine and H+
   2 L-Serine [extracellular] + 2 H+ [extracellular] ⇌ 2 L-Serine [cytosol] + 2 H+ [cytosol]

64. Cotransport of L-glycine and H+
   2 Glycine [extracellular] + 2 H+ [extracellular] ⇌ 2 Glycine [cytosol] + 2 H+ [cytosol]

65. Cotransport of L-methionine and H+
   2 L-Methionine [extracellular] + 2 H+ [extracellular] ⇌ 2 L-Methionine [cytosol] + 2 H+ [cytosol]

66. -
   L-Glutamate [extracellular] + L-Proline [extracellular] ⇌ L-Glutamate [cytosol] + L-Proline [cytosol]

Subsystem: Transport